Proline biosynthesis in Saccharomyces cerevisiae
Subsystem of Lahtvee2016 - Automatically generated model for S. cerevisiae - osmo600_2 (BioModels MODEL1511100016), a genome-scale metabolic model of Saccharomyces cerevisiae. It holds 7 reactions.

reaction | equation | compartment | EC | gene rule | PMID
r0768: Glutamate 5-kinase | ATP + L-glutamate → ADP + D-alpha-glutamyl phosphate | cytosol | 2.7.2.11 | - | -
PRO2_1_OLD: Gamma-glutamyl phosphate reductase | NADH + D-alpha-glutamyl phosphate → NAD(+) + L-glutamate 5-semialdehyde + phosphate | cytosol | 1.2.1.41 | - | -
r0589: Spontaneous conversion | L-glutamate 5-semialdehyde ⇌ (S)-1-pyrroline-5-carboxylate + H2O | cytosol | - | - | -
r0579: Pyrroline-5-carboxylate reductase | NADPH + (S)-1-pyrroline-5-carboxylate → NADP(+) + L-proline | cytosol | 1.5.1.2 | - | -
r0574: Gamma-glutamyl phosphate reductase | NADPH + D-alpha-glutamyl phosphate → NADP(+) + L-glutamate 5-semialdehyde + phosphate | cytosol | 1.2.1.41 | - | -
r0470: Proline oxidase, mitochondrial | NAD(+) + L-proline → NADH + (S)-1-pyrroline-5-carboxylate | mitochondria | 1.5.99.8 | - | -
r0588: Spontaneous conversion | L-glutamate 5-semialdehyde ⇌ (S)-1-pyrroline-5-carboxylate + H2O | mitochondria | - | - | -